Pathway: Carbapenem biosynthesis - Brucella canis SVA13
KEGG pathway bcas00332
Organism: Brucella canis SVA13 (Prokaryotes > Bacteria > Alphaproteobacteria > Brucella)
Projected from a reference pathway through KEGG orthologs, so not all of it need apply to this organism.
Class: Metabolism > Biosynthesis of other secondary metabolites

## Reactions
L-Glutamate => L-Glutamyl 5-phosphate. ATP + L-Glutamate <=> ADP + L-Glutamyl 5-phosphate (R00239, EC 2.7.2.11). Catalysed by glutamate 5-kinase: DA85_08840.
L-Glutamyl 5-phosphate => L-Glutamate 5-semialdehyde. L-Glutamate 5-semialdehyde + Orthophosphate + NADP+ <=> L-Glutamyl 5-phosphate + NADPH + H+ (R03313, EC 1.2.1.41). Catalysed by glutamate-5-semialdehyde dehydrogenase: proA (DA85_08835).
